AGORA2 Salmonella bongori NCTC 12419: Purine synthesis
Organism: Salmonella bongori NCTC 12419
13 reactions and 12 genes.

1. adenylsuccinate lyase, EC 4.3.2.2
   N6-(1,2-Dicarboxyethyl)-AMP <=> AMP + Fumarate  (cytosol)
   Genes: purB [SBG_RS05565]

2. adenylosuccinate lyase, EC 4.3.2.2
   (S)-2-[5-Amino-1-(5-phospho-D-ribosyl)imidazole-4-carboxamido]succinate <=> 5-Amino-1-(5-Phospho-D-ribosyl)imidazole-4-carboxamide + Fumarate  (cytosol)
   Genes: purB [SBG_RS05565]

3. Phosphoribosylaminoimidazolecarboxamide Formyltransferase, EC 2.1.2.3
   10-Formyltetrahydrofolate + 5-Amino-1-(5-Phospho-D-ribosyl)imidazole-4-carboxamide <=> 5-Formamido-1-(5-phospho-D-ribosyl)imidazole-4-carboxamide + 5,6,7,8-Tetrahydrofolate  (cytosol)
   Genes: purH [SBG_RS19090] and purH [SBG_RS19090]

4. IMP Cyclohydrolase, EC 2.1.2.3, 3.5.4.10
   Water + IMP <=> 5-Formamido-1-(5-phospho-D-ribosyl)imidazole-4-carboxamide  (cytosol)
   Genes: purH [SBG_RS19090] and purH [SBG_RS19090]

5. Glutamine Phosphoribosyldiphosphate Amidotransferase, EC 2.4.2.14
   L-glutamine + Water + 5-Phospho-alpha-D-ribose 1-diphosphate => L-glutamate + Diphosphate + 5-Phospho-beta-D-ribosylamine  (cytosol)
   Genes: purF [SBG_RS11010]

6. phosphoribosylglycinamide synthetase, EC 6.3.4.13
   ATP + Glycine + 5-Phospho-beta-D-ribosylamine => ADP + N1-(5-Phospho-D-ribosyl)glycinamide + proton + hydrogenphosphate  (cytosol)
   Genes: purD [SBG_RS19085]

7. phosphoribosylglycinamide formyltransferase, irreversible, EC 2.1.2.2
   10-Formyltetrahydrofolate + N1-(5-Phospho-D-ribosyl)glycinamide => N2-Formyl-N1-(5-phospho-D-ribosyl)glycinamide + proton + 5,6,7,8-Tetrahydrofolate  (cytosol)
   Genes: purN [SBG_RS11740]

8. Phosphoribosylformylglycinamidine Synthase, EC 6.3.5.3
   ATP + N2-Formyl-N1-(5-phospho-D-ribosyl)glycinamide + L-glutamine + Water => ADP + 2-(Formamido)-N1-(5-phospho-D-ribosyl)acetamidine + L-glutamate + proton + hydrogenphosphate  (cytosol)
   Genes: purL [SBG_RS12035] and purL [SBG_RS12035] and unknown gene

9. phosphoribosylaminoimidazole synthase, EC 6.3.3.1
   ATP + 2-(Formamido)-N1-(5-phospho-D-ribosyl)acetamidine => ADP + 5-amino-1-(5-phospho-D-ribosyl)imidazole + 2 proton + hydrogenphosphate  (cytosol)
   Genes: purM [SBG_RS11735]

10. Phosphoribosylaminoimidazole carboxylase, EC 4.1.1.21
   5-amino-1-(5-phospho-D-ribosyl)imidazole + ATP + Bicarbonate => 5-amino-1-(5-phospho-D-ribosyl)imidazole-4-carboxylate + ADP + proton + hydrogenphosphate  (cytosol)
   Genes: purE [SBG_RS02350] and purK [SBG_RS02345]

11. phosphoribosylaminoimidazolesuccinocarboxamide synthase, EC 6.3.2.6
   5-amino-1-(5-phospho-D-ribosyl)imidazole-4-carboxylate + L-aspartate + ATP => (S)-2-[5-Amino-1-(5-phospho-D-ribosyl)imidazole-4-carboxamido]succinate + ADP + proton + hydrogenphosphate  (cytosol)
   Genes: purC [SBG_RS11665]

12. GAR transformylase-T, EC 2.1.2.-
   ATP + Formate + N1-(5-Phospho-D-ribosyl)glycinamide => ADP + N2-Formyl-N1-(5-phospho-D-ribosyl)glycinamide + proton + hydrogenphosphate  (cytosol)
   Genes: purT [SBG_RS08865]

13. Insosine Kinase, EC 2.7.1.73
   ATP + Inosine => ADP + proton + IMP  (cytosol)
   Genes: SBG_RS02250